# Metabolic pathways - Rhizobium etli CFN 42 (part 9 of 10)
KEGG pathway ret01100
Organism: Rhizobium etli CFN 42 (Prokaryotes > Bacteria > Alphaproteobacteria > Rhizobium)
Projected from a reference pathway through KEGG orthologs, so not all of it need apply to this organism.

[Further reactions]
* 2-Oxohept-3-enedioate <=> 2,4-Dihydroxyhept-2-enedioate. 2-Oxohept-3-enedioate + H2O <=> 2,4-Dihydroxyhept-2-enedioate (R04132, EC 4.2.1.-). Catalysed by 2-oxo-hept-3-ene-1,7-dioate hydratase: RHE_CH02299.
* Formaldehyde <=> Formate. Formaldehyde + NAD+ + H2O <=> Formate + NADH + H+ (R00604, EC 1.2.1.46). Catalysed by glutathione-independent formaldehyde dehydrogenase: RHE_PC00119.
* Formaldehyde <=> S-(Hydroxymethyl)glutathione. Glutathione + Formaldehyde <=> S-(Hydroxymethyl)glutathione (R06982, EC 4.4.1.22). Catalysed by S-(hydroxymethyl)glutathione synthase: RHE_PF00400.
* S-(Hydroxymethyl)glutathione <=> S-Formylglutathione. S-(Hydroxymethyl)glutathione + NAD+ <=> S-Formylglutathione + NADH + H+ (R06983, EC 1.1.1.284). Catalysed by S-(hydroxymethyl)glutathione dehydrogenase / alcohol dehydrogenase: RHE_PD00107, adhCch, adhCf.
* S-Formylglutathione <=> Formate. S-Formylglutathione + H2O <=> Formate + Glutathione (R00527, EC 3.1.2.12). Catalysed by S-formylglutathione hydrolase: RHE_PF00401.
* Methylamine <=> N-Methyl-L-glutamate. Methylamine + L-Glutamate <=> Ammonia + N-Methyl-L-glutamate (R01586, EC 2.1.1.21). Catalysed by methylamine---glutamate N-methyltransferase subunit A: glxB (RHE_PE00421); methylamine---glutamate N-methyltransferase subunit B: glxC (RHE_PE00420); methylamine---glutamate N-methyltransferase subunit C: glxD (RHE_PE00419).
* N-Methyl-L-glutamate <=> Formaldehyde. N-Methyl-L-glutamate + Acceptor + H2O <=> L-Glutamate + Formaldehyde + Reduced acceptor (R00609, EC 1.5.99.5). Catalysed by methylglutamate dehydrogenase subunit A: soxBe (RHE_PE00424); methylglutamate dehydrogenase subunit B: soxDe (RHE_PE00425); methylglutamate dehydrogenase subunit C: soxAe (RHE_PE00426); methylglutamate dehydrogenase subunit D: soxGe (RHE_PE00427).
* Trimethylamine <=> Trimethylamine N-oxide. Trimethylamine + NADPH + H+ + Oxygen <=> Trimethylamine N-oxide + NADP+ + H2O (R05623, EC 1.14.13.148). Catalysed by trimethylamine monooxygenase: RHE_PE00411.
* D-Galacturonate <=> D-Galactaro-1,5-lactone. D-Galacturonate + NAD+ <=> D-Galactaro-1,5-lactone + NADH + H+ (R10841, EC 1.1.1.203). Catalysed by uronate dehydrogenase: RHE_PF00236.
* Molybdoenzyme molybdenum cofactor <=> Guanylyl molybdenum cofactor. Molybdoenzyme molybdenum cofactor + GTP <=> Guanylyl molybdenum cofactor + Diphosphate (R11581, EC 2.7.7.77). Catalysed by molybdenum cofactor guanylyltransferase: mobA (RHE_CH02406).
* Dopamine <=> 3,4-Dihydroxyphenylacetaldehyde. Dopamine + H2O + Oxygen <=> 3,4-Dihydroxyphenylacetaldehyde + Ammonia + Hydrogen peroxide (R04300, EC 1.4.3.4). Catalysed by monoamine oxidase: RHE_PE00403.
* 3-Methoxytyramine <=> 3-Methoxy-4-hydroxyphenylacetaldehyde. 3-Methoxytyramine + H2O + Oxygen <=> 3-Methoxy-4-hydroxyphenylacetaldehyde + Hydrogen peroxide + Ammonia (R04890, EC 1.4.3.4). Catalysed by monoamine oxidase: RHE_PE00403.
* 5-Oxoproline <=> L-Glutamate. ATP + 5-Oxoproline + 2 H2O <=> ADP + Orthophosphate + L-Glutamate (R00251, EC 3.5.2.9). Catalysed by 5-oxoprolinase (ATP-hydrolysing): RHE_PE00300; 5-oxoprolinase (ATP-hydrolysing) subunit A: RHE_PC00187.
* Propanoate <=> Propanoyl-CoA. ATP + Propanoate + CoA <=> AMP + Diphosphate + Propanoyl-CoA (R00925, EC 6.2.1.1, 6.2.1.17). Catalysed by acetyl-CoA synthetase: RHE_CH03773, acsA2; propionyl-CoA synthetase: RHE_CH04114.
* Propanoate <=> Propanoyl-CoA. Acetyl-CoA + Propanoate <=> Acetate + Propanoyl-CoA (R00928, EC 2.8.3.1). Catalysed by propionate CoA-transferase: RHE_CH01720.
* Propanoate <=> Propanoyl phosphate. ATP + Propanoate <=> ADP + Propanoyl phosphate (R01353, EC 2.7.2.1). Catalysed by acetate kinase: ackA.
* D-Tagatose 6-phosphate <=> D-Fructose 6-phosphate (R11623, EC 5.1.3.40). Catalysed by D-tagatose 6-phosphate 4-epimerase: RHE_PC00221.
* myo-Inositol 4-phosphate <=> myo-Inositol. myo-Inositol 4-phosphate + H2O <=> myo-Inositol + Orthophosphate (R01186, EC 3.1.3.25). Catalysed by myo-inositol-1(or 4)-monophosphatase: RHE_CH00842, RHE_CH02123, suhBch, suhBb, RHE_PB00133.
* Glycerone <=> Glycerone phosphate. Phosphoenolpyruvate + Glycerone <=> Pyruvate + Glycerone phosphate (R01012, EC 2.7.1.121). Catalysed by phosphoenolpyruvate---glycerone phosphotransferase subunit DhaK: RHE_PF00031; phosphoenolpyruvate---glycerone phosphotransferase subunit DhaL: RHE_PF00030.
* 4-Aminobutyraldehyde <=> 4-Aminobutanoate. 4-Aminobutyraldehyde + NADP+ + H2O <=> 4-Aminobutanoate + NADPH + H+ (R01986, EC 1.2.1.3). Catalysed by aldehyde dehydrogenase (NAD+): RHE_PF00338, RHE_PF00359.
* 4-Aminobutyraldehyde <=> 4-Aminobutanoate. 4-Aminobutyraldehyde + NAD+ + H2O <=> 4-Aminobutanoate + NADH + H+ (R02549, EC 1.2.1.19, 1.2.1.3). Catalysed by aldehyde dehydrogenase (NAD+): RHE_PF00338, RHE_PF00359; aminobutyraldehyde dehydrogenase: RHE_CH03664.
* Putrescine <=> 4-Aminobutyraldehyde. Putrescine + Pyruvate <=> 4-Aminobutyraldehyde + L-Alanine (R08714, EC 2.6.1.113). Catalysed by putrescine---pyruvate transaminase: bioA (RHE_CH01316).
* L-Noradrenaline <=> 3,4-Dihydroxymandelaldehyde. L-Noradrenaline + H2O + Oxygen <=> 3,4-Dihydroxymandelaldehyde + Ammonia + Hydrogen peroxide (R02532, EC 1.4.3.4). Catalysed by monoamine oxidase: RHE_PE00403.
* 3,4-Dihydroxymandelaldehyde <=> L-Adrenaline. L-Adrenaline + H2O + Oxygen <=> 3,4-Dihydroxymandelaldehyde + Methylamine + Hydrogen peroxide (R02919, EC 1.4.3.4). Catalysed by monoamine oxidase: RHE_PE00403.
* L-Metanephrine <=> 3-Methoxy-4-hydroxyphenylglycolaldehyde. L-Metanephrine + H2O + Oxygen <=> 3-Methoxy-4-hydroxyphenylglycolaldehyde + Hydrogen peroxide + Methylamine (R04894, EC 1.4.3.4). Catalysed by monoamine oxidase: RHE_PE00403.
* 3,4-Dihydroxymandelaldehyde <=> 3,4-Dihydroxyphenylethyleneglycol. 3,4-Dihydroxyphenylethyleneglycol + NAD+ <=> 3,4-Dihydroxymandelaldehyde + NADH + H+ (R04880, EC 1.1.1.1). Catalysed by alcohol dehydrogenase: RHE_CH00460, RHE_CH01189, RHE_CH02474, RHE_CH02884, RHE_PD00107, RHE_PF00203; S-(hydroxymethyl)glutathione dehydrogenase / alcohol dehydrogenase: RHE_PD00107, adhCch, adhCf; alcohol dehydrogenase, propanol-preferring: adhA1, adhA2, RHE_PD00020.
* L-Normetanephrine <=> 3-Methoxy-4-hydroxyphenylglycolaldehyde. L-Normetanephrine + H2O + Oxygen <=> 3-Methoxy-4-hydroxyphenylglycolaldehyde + Ammonia + Hydrogen peroxide (R04893, EC 1.4.3.4). Catalysed by monoamine oxidase: RHE_PE00403.
* Creatinine <=> Creatine. Creatinine + H2O <=> Creatine (R01884, EC 3.5.2.10). Catalysed by creatinine amidohydrolase: RHE_CH02048, RHE_CH03624.
* Creatinine <=> N-Methylhydantoin. Creatinine + H2O <=> N-Methylhydantoin + Ammonia (R02922, EC 3.5.4.21). Catalysed by cytosine/creatinine deaminase: codAch2, codAb.
* L-Glutamate 5-semialdehyde <=> L-Glutamate. L-Glutamate 5-semialdehyde + NAD+ + H2O <=> L-Glutamate + NADH + H+ (R00245, EC 1.2.1.88). Catalysed by RHH-type transcriptional regulator, proline utilization regulon repressor / proline dehydrogenase / delta 1-pyrroline-5-carboxylate dehydrogenase: putA.
* 3'-Phosphoadenylyl sulfate <=> Adenylyl sulfate. 3'-Phosphoadenylyl sulfate + H2O <=> Adenylyl sulfate + Orthophosphate (R00508, EC 3.1.3.7). Catalysed by 3'(2'), 5'-bisphosphate nucleotidase: pssB (RHE_CH03327).
* Parapyruvate <=> Pyruvate. Parapyruvate <=> 2 Pyruvate (R00008, EC 4.1.3.17). Catalysed by 4-hydroxy-4-methyl-2-oxoglutarate aldolase: menG (RHE_PC00179).
* Galactitol <=> D-Tagatose. Galactitol + NAD+ <=> D-Tagatose + NADH + H+ (R02928, EC 1.1.1.16). Catalysed by galactitol 2-dehydrogenase / sorbitol dehydrogenase: smoS (RHE_PC00218).
* D-Tagatose <=> D-Tagatose 6-phosphate. ATP + D-Tagatose <=> ADP + D-Tagatose 6-phosphate (R02927, EC 2.7.1.101). Catalysed by tagatose kinase: RHE_PC00220.
* D-Galactose <=> D-Galactono-1,4-lactone. D-Galactose + NAD+ <=> D-Galactono-1,4-lactone + NADH + H+ (R01094, EC 1.1.1.48). Catalysed by D-galactose 1-dehydrogenase: gal (RHE_CH01458); galactose dehydrogenase: fabG1 (RHE_CH00855).
* D-Galactose <=> D-Galactono-1,4-lactone. D-Galactose + NADP+ <=> D-Galactono-1,4-lactone + NADPH + H+ (R01097, EC 1.1.1.120, 1.1.1.48). Catalysed by D-galactose 1-dehydrogenase: gal; galactose dehydrogenase: fabG1.
* Arabinan <=> L-Arabinose. Arabinan + H2O <=> Arabinan + L-Arabinose (R01762, EC 3.2.1.55). Catalysed by alpha-L-arabinofuranosidase: RHE_PE00195.
* Lactose <=> alpha-D-Glucose + D-Galactose. Lactose + H2O <=> alpha-D-Glucose + D-Galactose (R01678, EC 3.2.1.23). Catalysed by beta-galactosidase: lacZ2 (RHE_CH03705).
* Raffinose <=> Sucrose. Raffinose + H2O <=> D-Galactose + Sucrose (R01103, EC 3.2.1.22). Catalysed by alpha-galactosidase: agaL1 (RHE_PE00089), agaL2 (RHE_PE00094).
* Raffinose <=> Melibiose. Raffinose + H2O <=> Melibiose + D-Fructose (R02410, EC 3.2.1.26). Catalysed by beta-fructofuranosidase: RHE_PE00354, cscA.
* Melibiose <=> D-Glucose. Melibiose + H2O <=> D-Galactose + D-Glucose (R01101, EC 3.2.1.22). Catalysed by alpha-galactosidase: agaL1, agaL2.
* Stachyose <=> D-Gal alpha 1->6D-Gal alpha 1->6D-Glucose. Stachyose + H2O <=> D-Gal alpha 1->6D-Gal alpha 1->6D-Glucose + D-Fructose (R03635, EC 3.2.1.26). Catalysed by beta-fructofuranosidase: RHE_PE00354, cscA.
* D-Gal alpha 1->6D-Gal alpha 1->6D-Glucose <=> D-Galactose. D-Gal alpha 1->6D-Gal alpha 1->6D-Glucose + H2O <=> D-Galactose + Melibiose (R05549, EC 3.2.1.22). Catalysed by alpha-galactosidase: agaL1, agaL2.
* Raffinose <=> Stachyose. Stachyose + H2O <=> Raffinose + D-Galactose (R03634, EC 3.2.1.22). Catalysed by alpha-galactosidase: agaL1, agaL2.
* sn-Glycerol 3-phosphate <=> Glycerone phosphate. sn-Glycerol 3-phosphate + NAD+ <=> Glycerone phosphate + NADH + H+ (R00842, EC 1.1.1.94). Catalysed by glycerol-3-phosphate dehydrogenase (NAD(P)+): gpsA (RHE_CH03902), RHE_PA00028.
* sn-Glycerol 3-phosphate <=> Glycerone phosphate. sn-Glycerol 3-phosphate + NADP+ <=> Glycerone phosphate + NADPH + H+ (R00844, EC 1.1.1.94). Catalysed by glycerol-3-phosphate dehydrogenase (NAD(P)+): gpsA, RHE_PA00028.
* sn-Glycerol 3-phosphate <=> Glycerol. ATP + Glycerol <=> ADP + sn-Glycerol 3-phosphate (R00847, EC 2.7.1.30). Catalysed by glycerol kinase: glpKch1 (RHE_CH02396), glpKch2 (RHE_CH03122), glpKb (RHE_PB00026).
* sn-Glycerol 3-phosphate <=> Glycerone phosphate. sn-Glycerol 3-phosphate + FAD <=> Glycerone phosphate + FADH2 (R00848, EC 1.1.5.3). Catalysed by glycerol-3-phosphate dehydrogenase: glpD (RHE_PB00019), RHE_PB00073.
* sn-Glycerol 3-phosphate <=> 1-Acyl-sn-glycerol 3-phosphate. Acyl phosphate + sn-Glycerol 3-phosphate <=> 1-Acyl-sn-glycerol 3-phosphate + Orthophosphate (R12241, EC 2.3.1.275). Catalysed by acyl phosphate:glycerol-3-phosphate acyltransferase: RHE_CH01640.
* 1,2-Diacyl-sn-glycerol <=> Phosphatidate. ATP + 1,2-Diacyl-sn-glycerol <=> ADP + Phosphatidate (R02240, EC 2.7.1.107). Catalysed by diacylglycerol kinase (ATP): dgkA (RHE_CH02442).
* N-Acetyl-D-glucosamine 6-phosphate <=> D-Glucosamine 6-phosphate. N-Acetyl-D-glucosamine 6-phosphate + H2O <=> D-Glucosamine 6-phosphate + Acetate (R02059, EC 3.5.1.25). Catalysed by N-acetylglucosamine-6-phosphate deacetylase: nagA (RHE_CH04037).
* Lactosylceramide <=> Globotriaosylceramide. H2O + Globotriaosylceramide <=> D-Galactose + Lactosylceramide (R05961, EC 3.2.1.22). Catalysed by alpha-galactosidase: agaL1, agaL2.
* Globotriaosylceramide <=> Globoside. H2O + Globoside <=> N-Acetyl-D-galactosamine + Globotriaosylceramide (R05963, EC 3.2.1.52). Catalysed by hexosaminidase: hexA, RHE_PE00391.
* GM3 <=> GM2. GM2 + H2O <=> GM3 + N-Acetyl-D-galactosamine (R06004, EC 3.2.1.52). Catalysed by hexosaminidase: hexA, RHE_PE00391.
* 5-Dehydro-4-deoxy-D-glucuronate <=> (4S)-4,6-Dihydroxy-2,5-dioxohexanoate (R04383, EC 5.3.1.17). Catalysed by 4-deoxy-L-threo-5-hexosulose-uronate ketol-isomerase: RHE_PE00400.
* Phosphatidylethanolamine <=> Phosphatidate. Phosphatidylethanolamine + H2O <=> Ethanolamine + Phosphatidate (R02051, EC 3.1.4.4). Catalysed by phospholipase D1/2: RHE_PF00247.
* CDP-diacylglycerol <=> Phosphatidylglycerophosphate. CDP-diacylglycerol + sn-Glycerol 3-phosphate <=> CMP + Phosphatidylglycerophosphate (R01801, EC 2.7.8.5). Catalysed by CDP-diacylglycerol---glycerol-3-phosphate 3-phosphatidyltransferase: pgsAch (RHE_CH01478), RHE_CH03135, pgsAb (RHE_PB00101).
* CDP-diacylglycerol + Phosphatidylglycerol <=> Cardiolipin. Phosphatidylglycerol + CDP-diacylglycerol <=> Cardiolipin + CMP (R02030, EC 2.7.8.41). Catalysed by cardiolipin synthase (CMP-forming): pgsAch.
* Cardiolipin <=> Phosphatidylglycerol. 2 Phosphatidylglycerol <=> Cardiolipin + Glycerol (R07390, EC 2.7.8.-). Catalysed by cardiolipin synthase A/B: cls (RHE_PE00233).
* D-Glucose 6-phosphate <=> D-Glucose. ATP + D-Glucose <=> ADP + D-Glucose 6-phosphate (R00299, EC 2.7.1.2). Catalysed by glucokinase: glk.
* D-Glucose 6-phosphate <=> D-Fructose 6-phosphate (R00771, EC 5.3.1.9). Catalysed by glucose-6-phosphate isomerase: pgi.
* D-Glucose 6-phosphate <=> 1D-myo-Inositol 3-phosphate (R07324, EC 5.5.1.4). Catalysed by myo-inositol-1-phosphate synthase: RHE_CH02739.
* D-Ornithine <=> 5-Amino-2-oxopentanoic acid. D-Ornithine + 2-Oxo acid <=> 5-Amino-2-oxopentanoic acid + D-Amino acid (R02459, EC 2.6.1.21). Catalysed by D-alanine transaminase: RHE_CH01953.
* Lactosylceramide <=> Glucosylceramide. Lactosylceramide + H2O <=> Glucosylceramide + D-Galactose (R03355, EC 3.2.1.23). Catalysed by beta-galactosidase: lacZ2.
* Lactosylceramide sulfate <=> Gangliotriaosylceramide-II3 sulfate. Gangliotriaosylceramide-II3 sulfate + H2O <=> Lactosylceramide sulfate + N-Acetyl-D-galactosamine (R12963, EC 3.2.1.52). Catalysed by hexosaminidase: hexA, RHE_PE00391.
* Glutathione <=> Cys-Gly. Glutathione + H2O <=> Cys-Gly + L-Glutamate (R00494, EC 3.4.19.13). Catalysed by gamma-glutamyltranspeptidase / glutathione hydrolase: ggt1 (RHE_CH02146), ggt2 (RHE_CH03536).
* Cys-Gly <=> Glycine + L-Cysteine. Cys-Gly + H2O <=> L-Cysteine + Glycine (R00899, EC 3.4.11.1, 3.4.11.2). Catalysed by leucyl aminopeptidase: RHE_CH00213, pepA (RHE_CH01456); aminopeptidase N: pepN (RHE_CH01298).
* Glutathione <=> (5-L-Glutamyl)-L-amino acid. Glutathione + L-Amino acid <=> Cys-Gly + (5-L-Glutamyl)-L-amino acid (R01262, EC 2.3.2.2). Catalysed by gamma-glutamyltranspeptidase / glutathione hydrolase: ggt1, ggt2.
* Glutathione <=> R-S-Glutathione. RX + Glutathione <=> Halide + R-S-Glutathione (R03522, EC 2.5.1.18). Catalysed by glutathione S-transferase: gstch1 (RHE_CH00281), gstch2 (RHE_CH00309), gstch4 (RHE_CH01001), gstch5 (RHE_CH01074), gstch6 (RHE_CH01147), RHE_CH01196, RHE_CH01216, gstA (RHE_CH01278), gstch7 (RHE_CH01482), gstch8 (RHE_CH02320), gstch9 (RHE_CH02424), RHE_CH04014, gstc (RHE_PC00090), gste (RHE_PE00210).
* R-S-Glutathione <=> R-S-Cysteinylglycine. R-S-Glutathione + H2O <=> R-S-Cysteinylglycine + L-Glutamate (R03916, EC 2.3.2.2). Catalysed by gamma-glutamyltranspeptidase / glutathione hydrolase: ggt1, ggt2.
* R-S-Cysteinylglycine <=> S-Substituted L-cysteine. R-S-Cysteinylglycine + H2O <=> S-Substituted L-cysteine + Glycine (R04951, EC 3.4.11.1, 3.4.11.2). Catalysed by leucyl aminopeptidase: RHE_CH00213, pepA; aminopeptidase N: pepN.
* Glutathione disulfide <=> Glutathione. 2 Glutathione + NADP+ <=> Glutathione disulfide + NADPH + H+ (R00115, EC 1.8.1.7). Catalysed by glutathione reductase (NADPH): gor (RHE_CH02377).
* Glutathione <=> 5-Oxoproline + Cys-Gly. Glutathione <=> Cys-Gly + 5-Oxoproline (R11861, EC 4.3.2.7). Catalysed by glutathione-specific gamma-glutamylcyclotransferase: RHE_CH01060, chaC (RHE_CH03806), RHE_PC00016.
* Glutathione disulfide <=> Glutathione. Hydrogen peroxide + 2 Glutathione <=> Glutathione disulfide + 2 H2O (R00274, EC 1.11.1.9). Catalysed by glutathione peroxidase: btuE (RHE_CH01597).
* Glutathione disulfide <=> Glutathione. 2 Glutathione + ROOH <=> Glutathione disulfide + H2O + ROH (R12578, EC 1.11.1.27). Catalysed by glutaredoxin/glutathione-dependent peroxiredoxin: RHE_CH00968.
* L-Fucose <=> L-Fucono-1,5-lactone. L-Fucose + NAD+ <=> L-Fucono-1,5-lactone + NADH + H+ (R08926, EC 1.1.1.122). Catalysed by D-threo-aldose 1-dehydrogenase: RHE_CH00494, RHE_PF00418.
* Nitroalkane <=> Nitrite. Ethylnitronate + Oxygen + Reduced FMN <=> Acetaldehyde + Nitrite + FMN + H2O (R00025, EC 1.13.12.16). Catalysed by nitronate monooxygenase: RHE_CH00505, RHE_PF00539.
* Peptide <=> L-Proline. Peptide + H2O <=> L-Proline + Peptide (R00135, EC 3.4.11.5). Catalysed by proline iminopeptidase: pipch1 (RHE_CH01420), pipch2 (RHE_CH02208), pipb2 (RHE_PB00090).
* (R)-Malate <=> Pyruvate. (R)-Malate + NAD+ <=> Pyruvate + CO2 + NADH + H+ (R00215, EC 1.1.1.83). Catalysed by tartrate dehydrogenase/decarboxylase / D-malate dehydrogenase: RHE_PF00339.
* 4-Carboxy-4-hydroxy-2-oxoadipate <=> Oxaloacetate. 4-Carboxy-4-hydroxy-2-oxoadipate <=> Oxaloacetate + Pyruvate (R00350, EC 4.1.3.17). Catalysed by 4-hydroxy-4-methyl-2-oxoglutarate aldolase: menG.
* 4-Hydroxy-2-oxoglutarate <=> Glyoxylate. 4-Hydroxy-2-oxoglutarate <=> Pyruvate + Glyoxylate (R00470, EC 4.1.3.42). Catalysed by 2-dehydro-3-deoxyphosphogluconate aldolase / (4S)-4-hydroxy-2-oxoglutarate aldolase: eda.
* L-Asparagine <=> L-Aspartate. ATP + L-Aspartate + L-Glutamine + H2O <=> AMP + Diphosphate + L-Asparagine + L-Glutamate (R00578, EC 6.3.5.4). Catalysed by asparagine synthase (glutamine-hydrolysing): asnB (RHE_CH00758).
* ITP <=> IMP. ITP + H2O <=> IMP + Diphosphate (R00720, EC 3.6.1.66). Catalysed by XTP/dITP diphosphohydrolase: RHE_CH00361; nucleoside triphosphate diphosphatase: mazG.
* ITP <=> IDP. ATP + IDP <=> ADP + ITP (R00722, EC 2.7.4.6). Catalysed by nucleoside-diphosphate kinase: ndk.
* Ethanol <=> Acetaldehyde. Ethanol + NADP+ <=> Acetaldehyde + NADPH + H+ (R00746, EC 1.1.1.2). Catalysed by alcohol dehydrogenase (NADP+): adh (RHE_CH02758).
* Ethanol <=> Acetaldehyde. Ethanol + NAD+ <=> Acetaldehyde + NADH + H+ (R00754, EC 1.1.1.1). Catalysed by alcohol dehydrogenase: RHE_CH00460, RHE_CH01189, RHE_CH02474, RHE_CH02884, RHE_PD00107, RHE_PF00203; S-(hydroxymethyl)glutathione dehydrogenase / alcohol dehydrogenase: RHE_PD00107, adhCch, adhCf; alcohol dehydrogenase, propanol-preferring: adhA1, adhA2, RHE_PD00020.
* Mannitol <=> D-Fructose. Mannitol + NAD+ <=> D-Fructose + NADH + H+ (R00868, EC 1.1.1.67). Catalysed by mannitol 2-dehydrogenase: mtlK (RHE_CH03678).
* D-Sorbitol <=> D-Fructose. D-Sorbitol + NAD+ <=> D-Fructose + NADH + H+ (R00875, EC 1.1.1.14, 1.1.1.-). Catalysed by L-iditol 2-dehydrogenase: RHE_CH02965, RHE_PD00350; galactitol 2-dehydrogenase / sorbitol dehydrogenase: smoS.
* D-Ribose <=> D-Ribose 5-phosphate. ATP + D-Ribose <=> ADP + D-Ribose 5-phosphate (R01051, EC 2.7.1.15). Catalysed by ribokinase: rbsK (RHE_CH00409), RHE_PC00098.
* ADP-ribose <=> D-Ribose 5-phosphate. ADP-ribose + H2O <=> AMP + D-Ribose 5-phosphate (R01054, EC 3.6.1.13, 3.6.1.-). Catalysed by ADP-ribose diphosphatase: RHE_CH01485.
* O-Acetyl-L-homoserine <=> L-Homocysteine. O-Acetyl-L-homoserine + Hydrogen sulfide <=> L-Homocysteine + Acetate (R01287, EC 2.5.1.49). Catalysed by O-acetylhomoserine (thiol)-lyase: RHE_CH01577.
* Acyl-[acyl-carrier protein] <=> trans-2,3-Dehydroacyl-[acyl-carrier protein]. Acyl-[acyl-carrier protein] + NADP+ <=> trans-2,3-Dehydroacyl-[acyl-carrier protein] + NADPH + H+ (R01404, EC 1.3.1.10). Catalysed by enoyl-[acyl-carrier protein] reductase I: fabI1, fabI2.
* 5-Methylcytosine <=> Thymine. 5-Methylcytosine + H2O <=> Thymine + Ammonia (R01411, EC 3.5.4.1). Catalysed by cytosine/creatinine deaminase: codAch2, codAb.
* 1,4-beta-D-Xylan <=> D-Xylose. D-Xylose + 1,4-beta-D-Xylan <=> 1,4-beta-D-Xylan + H2O (R01433, EC 3.2.1.37). Catalysed by xylan 1,4-beta-xylosidase: xynA (RHE_CH02453).
* D-Xylonate <=> 2-Dehydro-3-deoxy-D-xylonate. D-Xylonate <=> 2-Dehydro-3-deoxy-D-xylonate + H2O (R02429, EC 4.2.1.82). Catalysed by xylonate dehydratase: RHE_CH03347.
* D-Xylose <=> D-Xylulose (R01432, EC 5.3.1.5). Catalysed by xylose isomerase: xylA.
* Cob(I)alamin <=> Cobamide coenzyme. ATP + Cob(I)alamin <=> Triphosphate + Cobamide coenzyme (R01492, EC 2.5.1.17). Catalysed by cob(I)alamin adenosyltransferase: RHE_CH03790; cob(I)alamin adenosyltransferase: cobO.
* Deoxycytidine <=> dCMP. dCMP + H2O <=> Deoxycytidine + Orthophosphate (R01664, EC 3.1.3.5, 3.1.3.89). Catalysed by 5'/3'-nucleotidase: surE; 5'-nucleotidase: RHE_CH01403; 5'-nucleotidase / UDP-sugar diphosphatase: RHE_CH03555.
* Pyridoxal <=> Pyridoxine. Pyridoxine + NADP+ <=> Pyridoxal + NADPH + H+ (R01708, EC 1.1.1.65). Catalysed by pyridoxine 4-dehydrogenase: RHE_CH00449, RHE_PC00204.
* Pyridoxal <=> Pyridoxamine. Pyridoxamine + H2O + Oxygen <=> Pyridoxal + Ammonia + Hydrogen peroxide (R01710, EC 1.4.3.5). Catalysed by pyridoxamine 5'-phosphate oxidase: pdxH, RHE_PF00007.
* Pyridoxal <=> Pyridoxine. Pyridoxine + Oxygen <=> Pyridoxal + Hydrogen peroxide (R01711, EC 1.4.3.5). Catalysed by pyridoxamine 5'-phosphate oxidase: pdxH, RHE_PF00007.
* (R)-S-Lactoylglutathione <=> (R)-Lactate. (R)-S-Lactoylglutathione + H2O <=> Glutathione + (R)-Lactate (R01736, EC 3.1.2.6). Catalysed by hydroxyacylglutathione hydrolase: RHE_CH03013, gloB (RHE_CH03812).
* O-Acetyl-L-homoserine <=> L-Homoserine. Acetyl-CoA + L-Homoserine <=> CoA + O-Acetyl-L-homoserine (R01776, EC 2.3.1.31). Catalysed by homoserine O-succinyltransferase/O-acetyltransferase: metA.
* Quinate <=> 3-Dehydroquinate. Quinate + NAD+ <=> 3-Dehydroquinate + NADH + H+ (R01872, EC 1.1.1.24). Catalysed by quinate/shikimate dehydrogenase (NAD+): aroEch2, aroEc.
* Quinate <=> 3-Dehydroquinate. Quinate + PQQ <=> PQQH2 + 3-Dehydroquinate (R01873, EC 1.1.5.8). Catalysed by quinate dehydrogenase (quinone): RHE_CH03394.
* D-Glucosamine <=> D-Glucosamine 6-phosphate. ATP + D-Glucosamine <=> ADP + D-Glucosamine 6-phosphate (R01961, EC 2.7.1.8). Catalysed by glucosamine kinase: RHE_CH02899.
* O-Acetyl-L-homoserine <=> L-Homocysteine. O-Acetyl-L-homoserine + Thiosulfate + Thioredoxin + H+ <=> L-Homocysteine + Sulfite + Thioredoxin disulfide + Acetate (R02026). Catalysed by cystathionine gamma-synthase: mdeAe; O-acetylhomoserine (thiol)-lyase: RHE_CH01577.
* Imidazole-4-acetaldehyde <=> Imidazole-4-acetate. Imidazole-4-acetaldehyde + NAD+ + H2O <=> Imidazole-4-acetate + NADH + H+ (R04065, EC 1.2.1.3). Catalysed by aldehyde dehydrogenase (NAD+): RHE_PF00338, RHE_PF00359.
* N-Methylhistamine <=> Methylimidazole acetaldehyde. N-Methylhistamine + H2O + Oxygen <=> Methylimidazole acetaldehyde + Ammonia + Hydrogen peroxide (R04674, EC 1.4.3.4). Catalysed by monoamine oxidase: RHE_PE00403.
* Mannitol <=> D-Mannitol 1-phosphate. D-Mannitol 1-phosphate + H2O <=> Mannitol + Orthophosphate (R02167, EC 3.1.3.22). Catalysed by mannitol-1-/sugar-/sorbitol-6-phosphatase: RHE_CH01546, RHE_CH01779.
* Nicotinamide-beta-riboside <=> Nicotinamide. Nicotinamide-beta-riboside + Orthophosphate <=> Nicotinamide + alpha-D-Ribose 1-phosphate (R02294, EC 2.4.2.1). Catalysed by purine-nucleoside phosphorylase: deoD.
* Nicotinamide-beta-riboside <=> Nicotinamide D-ribonucleotide. Nicotinamide D-ribonucleotide + H2O <=> Nicotinamide-beta-riboside + Orthophosphate (R02323, EC 3.1.3.5). Catalysed by 5'/3'-nucleotidase: surE; 5'-nucleotidase / UDP-sugar diphosphatase: RHE_CH03555.
* Nicotinamide D-ribonucleotide <=> NAD+. NAD+ + H2O <=> AMP + Nicotinamide D-ribonucleotide (R00103, EC 3.6.1.22, 3.6.1.9). Catalysed by NAD+ diphosphatase: RHE_CH00128; nucleoside triphosphate diphosphatase: mazG.
* Nicotinamide D-ribonucleotide <=> NAD+. ATP + Nicotinamide D-ribonucleotide <=> Diphosphate + NAD+ (R00137, EC 2.7.7.18). Catalysed by nicotinate-nucleotide adenylyltransferase: nadD.
* Nicotinamide D-ribonucleotide <=> Nicotinate D-ribonucleotide. Nicotinamide D-ribonucleotide + H2O <=> Nicotinate D-ribonucleotide + Ammonia (R02322, EC 3.5.1.42). Catalysed by nicotinamide-nucleotide amidase: cinA2 (RHE_CH01944).
* L-Rhamnose <=> L-Rhamnulose (R02437, EC 5.3.1.14). Catalysed by L-rhamnose isomerase / sugar isomerase: RHE_PE00292.
* Deoxycytidine <=> Deoxyuridine. Deoxycytidine + H2O <=> Deoxyuridine + Ammonia (R02485, EC 3.5.4.5). Catalysed by cytidine deaminase: cdd.
* Deoxyuridine <=> dUMP. ATP + Deoxyuridine <=> ADP + dUMP (R02099, EC 2.7.1.21). Catalysed by thymidine kinase: tdk.
* Deoxyuridine <=> dUMP. dUMP + H2O <=> Deoxyuridine + Orthophosphate (R02102, EC 3.1.3.5, 3.1.3.89). Catalysed by 5'/3'-nucleotidase: surE; 5'-nucleotidase: RHE_CH01403; 5'-nucleotidase / UDP-sugar diphosphatase: RHE_CH03555.
* Deoxyuridine <=> Uracil. Deoxyuridine + Orthophosphate <=> Uracil + 2-Deoxy-D-ribose 1-phosphate (R02484, EC 2.4.2.4, 2.4.2.1). Catalysed by thymidine phosphorylase: deoA; purine-nucleoside phosphorylase: deoD.
* (R)-Lactaldehyde <=> Methylglyoxal. (R)-Lactaldehyde + NAD+ <=> Methylglyoxal + NADH + H+ (R02527, EC 1.1.1.79). Catalysed by glyoxylate/hydroxypyruvate reductase: RHE_CH00179, RHE_PF00336.
* (R)-S-Lactoylglutathione <=> Methylglyoxal. (R)-S-Lactoylglutathione <=> Glutathione + Methylglyoxal (R02530, EC 4.4.1.5). Catalysed by lactoylglutathione lyase: lguL (RHE_CH00481), gloA (RHE_CH01884).
* beta-D-Fructose 6-phosphate <=> alpha-D-Glucose 6-phosphate. alpha-D-Glucose 6-phosphate <=> beta-D-Fructose 6-phosphate (R02740, EC 5.3.1.9). Catalysed by glucose-6-phosphate isomerase: pgi.
* 2-Deoxy-D-ribose 1-phosphate <=> 2-Deoxy-D-ribose 5-phosphate (R02749, EC 5.4.2.7). Catalysed by phosphopentomutase: deoB.
* 2-Deoxy-D-ribose 5-phosphate <=> D-Glyceraldehyde 3-phosphate. 2-Deoxy-D-ribose 5-phosphate <=> D-Glyceraldehyde 3-phosphate + Acetaldehyde (R01066, EC 4.1.2.4). Catalysed by deoxyribose-phosphate aldolase: deoC (RHE_CH00193).
* 2-Deoxy-D-ribose 5-phosphate <=> Deoxyribose. 2-Deoxy-D-ribose 5-phosphate + ADP <=> Deoxyribose + ATP (R02750, EC 2.7.1.15). Catalysed by ribokinase: rbsK, RHE_PC00098.
* 3-Oxoacyl-[acyl-carrier protein] <=> (3R)-3-Hydroxyacyl-[acyl-carrier protein]. (3R)-3-Hydroxyacyl-[acyl-carrier protein] + NADP+ <=> 3-Oxoacyl-[acyl-carrier protein] + NADPH + H+ (R02767, EC 1.1.1.100). Catalysed by 3-oxoacyl-[acyl-carrier protein] reductase: RHE_CH01047, RHE_CH01307, fabG2, RHE_CH03352, RHE_CH03862, RHE_PE00207, RHE_PF00144.
* (3R)-3-Hydroxyacyl-[acyl-carrier protein] <=> trans-2,3-Dehydroacyl-[acyl-carrier protein]. (3R)-3-Hydroxyacyl-[acyl-carrier protein] <=> trans-2,3-Dehydroacyl-[acyl-carrier protein] + H2O (R10208, EC 4.2.1.59). Catalysed by 3-hydroxyacyl-[acyl-carrier protein] dehydratase / trans-2-decenoyl-[acyl-carrier protein] isomerase: fabA; 3-hydroxyacyl-[acyl-carrier-protein] dehydratase: fabZ, RHE_CH02477.
* UDP-N-acetylmuramoyl-L-alanine <=> UDP-N-acetylmuramoyl-L-alanyl-D-glutamate. ATP + UDP-N-acetylmuramoyl-L-alanine + D-Glutamate <=> ADP + Orthophosphate + UDP-N-acetylmuramoyl-L-alanyl-D-glutamate (R02783, EC 6.3.2.9). Catalysed by UDP-N-acetylmuramoylalanine--D-glutamate ligase: murD (RHE_CH02849).
* UDP-N-acetylmuramoyl-L-alanyl-gamma-D-glutamyl-L-lysine <=> UDPMurNAc(oyl-L-Ala-D-gamma-Glu-L-Lys-D-Ala-D-Ala). ATP + UDP-N-acetylmuramoyl-L-alanyl-gamma-D-glutamyl-L-lysine + D-Alanyl-D-alanine <=> ADP + Orthophosphate + UDPMurNAc(oyl-L-Ala-D-gamma-Glu-L-Lys-D-Ala-D-Ala) (R04573, EC 6.3.2.10). Catalysed by UDP-N-acetylmuramoyl-tripeptide--D-alanyl-D-alanine ligase: murF.
